One subsystem of BL7 (wtscott31/megasphaera-mjr8396c-gem), a genome-scale metabolic model of an organism or community that the file does not name: 9 reactions and 5 genes.

1. D-glucose-6-phosphate aldose-ketose-isomerase, EC 5.3.1.9
   D-glucose-6-phosphate <=> D-fructose-6-phosphate  (cytosol)
   Genes: APHX01000078_1_6 or APHX01000088_1_22

2. L-glutamine:D-fructose-6-phosphate isomerase (deaminating), EC 2.6.1.16
   L-Glutamine + D-fructose-6-phosphate <=> L-Glutamate + D-Glucosamine phosphate  (cytosol)
   Genes: APHX01000049_1_2

3. L-glutamine:D-fructose-6-phosphate isomerase (deaminating), EC 2.6.1.16
   L-Glutamine + 6-O-phosphonato-beta-D-fructofuranose <=> L-Glutamate + D-Glucosamine phosphate  (cytosol)
   Genes: APHX01000049_1_2

4. D-Glucosamine 1-phosphate 1,6-phosphomutase, EC 5.4.2.10
   D-Glucosamine1-phosphate <=> D-Glucosamine phosphate  (cytosol)
   Genes: APHX01000049_1_3

5. beta-D-Glucose 6-phosphate ketol-isomerase, EC 5.3.1.9
   beta-D-Glucose 6-phosphate <=> D-fructose-6-phosphate  (cytosol)
   Genes: APHX01000078_1_6 or APHX01000088_1_22

6. alpha-D-Glucose 6-phosphate ketol-isomerase, EC 5.3.1.9
   D-glucose-6-phosphate <=> beta-D-Glucose 6-phosphate  (cytosol)
   Genes: APHX01000078_1_6 or APHX01000088_1_22

7. Acetyl-CoA:D-glucosamine-1-phosphate N-acetyltransferase, EC 2.3.1.157
   Acetyl-CoA + D-Glucosamine1-phosphate => H+ + CoA + N-Acetyl-D-glucosamine1-phosphate  (cytosol)
   Genes: APHX01000101_1_5

8. UTP:N-acetyl-alpha-D-glucosamine-1-phosphate uridylyltransferase, EC 2.7.7.23
   UTP + N-Acetyl-D-glucosamine1-phosphate <=> PPi + UDP-N-acetylglucosamine  (cytosol)
   Genes: APHX01000101_1_5

9. alpha-D-Glucose 6-phosphate ketol-isomerase, EC 5.3.1.9
   6-O-phosphonato-alpha-D-glucopyranose <=> 6-O-phosphonato-beta-D-fructofuranose  (cytosol)
   Genes: APHX01000078_1_6 or APHX01000088_1_22

Subsystem: UDP-N-acetyl-D-glucosamine biosynthesis I